iCre1355_hetero (FarukEfe/McMasterU-iGEM-2025-Modelling): Linoleic acid metabolism
Organism: Chlamydomonas reinhardtii
4 reactions and 2 genes.

1. linoleate 13-lipoxygenase (LLOX13), EC 1.13.11.12, 1.13.11.33
   linoleic acid (all cis C18:2) n-6 + O2 → (9Z,11E)-(13S)-13-Hydroperoxyoctadeca-9,11-dienoic acid  (cytosol)
   Genes: Cre12.g512300.t1.2

2. 13-HPODE dehydratase (13HPODEDH)
   (9Z,11E)-(13S)-13-Hydroperoxyoctadeca-9,11-dienoic acid + 2 H+ → (9Z,11E)-(13S)-13-Hydroxyoctadeca-9,11-dienoic acid + H2O  (cytosol)

3. 13-HODE:NAD oxidoreductase (13HODEOR), EC 1.1.1.-
   (9Z,11E)-(13S)-13-Hydroxyoctadeca-9,11-dienoic acid + Nicotinamide adenine dinucleotide → (9Z,11E)-13-Oxooctadeca-9,11-dienoic acid + Nicotinamide adenine dinucleotide - reduced + H+  (cytosol)

4. linoleoyl-CoA delta6-desaturase (LNLCCOADS)
   linoleic acid (all cis C18:2) n-6 + Nicotinamide adenine dinucleotide - reduced + O2 + H+ → gamma-linolenic acid + Nicotinamide adenine dinucleotide + 2 H2O  (cytosol)
   Genes: Cre01.g037700.t1.2